Streptomycin biosynthesis - Paenibacillus sp. CAA11
KEGG pathway pacl00521
Organism: Paenibacillus sp. CAA11 (Prokaryotes > Bacteria > Bacilli > Paenibacillus)
Projected from a reference pathway through KEGG orthologs, so not all of it need apply to this organism.
Only part of this genome's gene assignments is listed here.
Class: Metabolism > Biosynthesis of other secondary metabolites

dTDP-L-Rha biosynthesis, Glc-1P => dTDP-L-Rha (module M00793, complete in this genome):
Step 1: D-Glucose 1-phosphate => dTDP-glucose. dTTP + D-Glucose 1-phosphate <=> Diphosphate + dTDP-glucose (R02328, EC 2.7.7.24). Catalysed by glucose-1-phosphate thymidylyltransferase: DCC85_19795.
Step 2: dTDP-glucose => dTDP-4-oxo-6-deoxy-D-glucose. dTDP-glucose <=> dTDP-4-oxo-6-deoxy-D-glucose + H2O (R06513, EC 4.2.1.46). Catalysed by dTDP-glucose 4,6-dehydratase: rfbB (DCC85_17585), rfbB (DCC85_19785).
Step 3: dTDP-4-oxo-6-deoxy-D-glucose <=> dTDP-4-dehydro-beta-L-rhamnose (R06514, EC 5.1.3.13). Catalysed by dTDP-4-dehydrorhamnose 3,5-epimerase: rfbC (DCC85_19790).
Step 4: dTDP-4-dehydro-beta-L-rhamnose => dTDP-L-rhamnose. Reaction R02777.

Further reactions:
- D-Glucose => D-Glucose 6-phosphate. ATP + D-Glucose <=> ADP + D-Glucose 6-phosphate (R00299, EC 2.7.1.2). Catalysed by glucokinase: DCC85_14020.

Modules complete in this genome:
- dTDP-L-Rha biosynthesis, Glc-1P => dTDP-L-Rha (M00793)
